# Biosynthesis of unsaturated fatty acids - Microbacterium sp. 1.5R
KEGG pathway micr01040
Organism: Microbacterium sp. 1.5R (Prokaryotes > Bacteria > Actinomycetota > Microbacterium)
Derived from the reference map by orthology, which does not show that the pathway is active here.
Class: Metabolism > Lipid metabolism

Reactions:
(6Z,9Z,12Z,15Z,18Z,21Z)-Tetracosahexaenoyl-CoA => (2E,6Z,9Z,12Z,15Z,18Z,21Z)-Tetracosaheptaenoyl-CoA. (6Z,9Z,12Z,15Z,18Z,21Z)-Tetracosahexaenoyl-CoA + Oxygen <=> (2E,6Z,9Z,12Z,15Z,18Z,21Z)-Tetracosaheptaenoyl-CoA + Hydrogen peroxide (R07934, EC 1.3.3.6). Catalysed by acyl-CoA oxidase: BMW26_02330.
(6Z,9Z,12Z,15Z,18Z)-Tetracosapentaenoyl-CoA => (2E,6Z,9Z,12Z,15Z,18Z)-Tetracosahexaenoyl-CoA. (6Z,9Z,12Z,15Z,18Z)-Tetracosapentaenoyl-CoA + Oxygen <=> (2E,6Z,9Z,12Z,15Z,18Z)-Tetracosahexaenoyl-CoA + Hydrogen peroxide (R07950, EC 1.3.3.6). Catalysed by acyl-CoA oxidase: BMW26_02330.
Palmitoyl-CoA => Hexadecanoic acid. Palmitoyl-CoA + H2O <=> CoA + Hexadecanoic acid (R01274, EC 3.1.2.20). Catalysed by acyl-CoA thioesterase II: BMW26_08115.
